Fructose and mannose metabolism in Leptospira interrogans serovar Copenhageni str. Fiocruz L1-130
Subsystem of 267671.5 (emmamglass/PATHGENN), a genome-scale metabolic model of Leptospira interrogans serovar Copenhageni str. Fiocruz L1-130. It holds 15 reactions and 18 genes.
The model file names no subsystems; reactions are grouped by the subsystem or pathway that their identifiers have in BiGG, VMH, KEGG or MetaCyc, so a group may be only a fragment of its pathway.
The model names genes by KEGG entries, such as lic:LIC_10446. These are probably homologs, not this organism's own genes.

1. D-Mannose 6-phosphate 1,6-phosphomutase (rxn32754_c), EC 5.4.2.8
   D-Mannose1-phosphate <-> D-mannose-6-phosphate  (cytosol)
   Genes: lic:LIC_10446

2. D-mannose-6-phosphate aldose-ketose-isomerase (rxn32684_c), EC 5.3.1.8
   D-mannose-6-phosphate <-> 6-O-phosphonato-beta-D-fructofuranose  (cytosol)
   Genes: lic:LIC_12934

3. ATP:D-fructose 6-phosphotransferase (rxn32658_c), EC 2.7.1.1, 2.7.1.4
   ATP + D-Fructose <-> ADP + H+ + 6-O-phosphonato-beta-D-fructofuranose  (cytosol)
   Genes: bme:BMEI1779

4. Mannose-1-Phosphate Guanylyltransferase (rxn33633_c), EC 2.7.7.13
   GTP + D-Mannose1-phosphate -> PPi + GDP-mannose  (cytosol)
   Genes: lic:LIC_12201 or pys:Py04_1589 or lic:LIC_12243 or cte:CT2056

5. GDP-D-mannose 4,6-dehydratase (rxn38114_c), EC 4.2.1.47
   GDP-mannose -> GDP-4-dehydro-D-rhamnose + H2O  (cytosol)
   Genes: lic:LIC_13168 or hty:BN2458_PEG0800

6. GDP-L-fucose synthase (rxn32399_c), EC 1.1.1.271
   NADPH + H+ + GDP-4-dehydro-D-rhamnose <-> GDP-L-fucose + NADP  (cytosol)
   Genes: lil:LA_1577

7. GDP-6-deoxy-D-mannose:NADP+ 4-oxidoreductase (rxn02440_c), EC 1.1.1.187, 1.1.1.281
   GDP-D-rhamnose + NADP <-> NADPH + H+ + GDP-4-dehydro-D-rhamnose  (cytosol)
   Genes: lil:LA_0235

8. GDP-6-deoxy-D-mannose:NAD+ 4-oxidoreductase (rxn02438_c), EC 1.1.1.187, 1.1.1.281
   GDP-D-rhamnose + NAD <-> NADH + H+ + GDP-4-dehydro-D-rhamnose  (cytosol)
   Genes: lil:LA_0235

9. Protein-N(pai)-phosphohistidine:sugar N(pai)-phosphotransferase (rxn06224_c), EC 2.7.1.69
   D-Mannitol + Protein N-pros-phosphohistidine <-> Protein histidine + 1-O-phosphonato-D-mannitol  (cytosol)
   Genes: dat:HRM2_08670

10. Protein-N(pai)-phosphohistidine:sugar N(pai)-phosphotransferase (rxn06348_c), EC 2.7.1.69
   D-Fructose + Protein N-pros-phosphohistidine <-> D-fructose-1-phosphate + Protein histidine  (cytosol)
   Genes: lic:LIC_12955

11. D-Fructose 1-phosphate D-glyceraldehyde-3-phosphate-lyase (rxn38459_c), EC 4.1.2.13
   D-fructose-1-phosphate <-> Glycerone-phosphate + D-Glyceraldehyde  (cytosol)
   Genes: lil:LA_1532

12. Protein-N(pai)-phosphohistidine:sugar N(pai)-phosphotransferase (rxn06983_c), EC 2.7.1.69
   Sorbitol + Protein N-pros-phosphohistidine <-> D-mannitol-1-phosphate + Protein histidine  (cytosol)
   Genes: lbj:LBJ_2844

13. D-Mannitol:NAD+ 2-oxidoreductase (rxn00629_c), EC 1.1.1.11, 1.1.1.124, 1.1.1.138
   NAD + D-Mannitol <-> NADH + H+ + D-Fructose  (cytosol)
   Genes: bid:Bind_3797

14. D-Allose-6-Phosphate Aldose-Ketose-Isomerase (rxn08113_c), EC 5.3.1.-
   D-Allose 6-phosphate <-> Allulose 6-phosphate  (cytosol)
   Genes: lil:LA_0369

15. L-fucose:NAD+ 1-oxidoreductase (rxn14044_c), EC 1.1.1.122
   L-Fucose + NAD <-> L-Fucono-1,5-lactone + NADH + H+  (cytosol)
   Genes: con:TQ29_11650

Genes: lic:LIC_13168, hty:BN2458_PEG0800, lic:LIC_10446, lic:LIC_12201, pys:Py04_1589, lic:LIC_12243, cte:CT2056, dat:HRM2_08670, lic:LIC_12955, lil:LA_1577, bid:Bind_3797, lil:LA_0235, lic:LIC_12934, lil:LA_1532, lil:LA_0369, lbj:LBJ_2844, con:TQ29_11650, bme:BMEI1779